Transport in Helicobacter pylori HUP-B14
Subsystem of 1163743.3 (emmamglass/PATHGENN), a genome-scale metabolic model of Helicobacter pylori HUP-B14. It holds 45 reactions.
The model file names no subsystems; reactions are grouped by the subsystem or pathway that their identifiers have in BiGG, VMH, KEGG or MetaCyc, so a group may be only a fragment of its pathway.

1. Light_rxn_2
   3 Phosphate [extracellular] + 14 H+ [extracellular] + 3 ADP [cytosol] <-> 3 H2O [cytosol] + 3 ATP [cytosol] + 11 H+ [cytosol]

2. ADP:ATP exchange
   Phosphate [extracellular] <-> ATP [cytosol] + ADP [cytosol] + Phosphate [cytosol]

3. fatty acid peroxisomal transport
   hexacosanoate [extracellular] <-> hexacosanoate [cytosol]

4. Manganese oxide reductase
   methymenaquinol 7 [extracellular] + Manganese(IV) oxide [extracellular] + 2 H+ [extracellular] <-> Mn2+ [cytosol] + methylmenaquinone 7 [cytosol] + 2 H2O [cytosol]

5. manganese transport in via permease (no H+)
   Mn2+ [extracellular] <-> Mn2+ [cytosol]

6. Co(III) Reductase: S. oneidensis
   methymenaquinol 7 [extracellular] + 2 Co3+ [extracellular] <-> 2 H+ [cytosol] + 2 Co2+ [cytosol] + methylmenaquinone 7 [cytosol]

7. cobalt (Co+2) transport out via proton antiport (periplasm)
   H+ [extracellular] + Co2+ [extracellular] <-> H+ [cytosol] + Co2+ [cytosol]

8. Nitrite Reductase, EC 1.7.2.2
   Nitrite [extracellular] + H+ [extracellular] + 3 methymenaquinol 7 [extracellular] <-> 2 H2O [cytosol] + NH3 [cytosol] + 3 methylmenaquinone 7 [cytosol]

9. Tetrathionate Reductase
   Tetrathionate [extracellular] + methymenaquinol 7 [extracellular] <-> 2 H2S2O3 [cytosol] + methylmenaquinone 7 [cytosol]

10. Fe (III) Reductase (methylmenaquinone 7: 2H per 2 e-)
   2 fe3 [extracellular] + methymenaquinol 7 [extracellular] <-> 2 H+ [cytosol] + 2 Fe2+ [cytosol] + methylmenaquinone 7 [cytosol]

11. calcium / sodium antiporter (1:1)
   Ca2+ [extracellular] + Na+ [extracellular] <-> Ca2+ [cytosol] + Na+ [cytosol]

12. carboxymycobactin-Fe3-loading
   carboxymycobactin-T--R8-carbon--final-carbon-is-carboxyl-group [extracellular] + fe3 [extracellular] <-> iron-III--chelated-carboxymycobactin-T--R8-carbon--final-carbon-is-carboxyl-group [cytosol]

13. electrogenic potassium:proton antiport
   K+ [extracellular] + 2 H+ [extracellular] <-> K+ [cytosol] + 2 H+ [cytosol]

14. Cotransport of L-histidine and H+
   2 H+ [extracellular] + 2 L-Histidine [extracellular] <-> 2 H+ [cytosol] + 2 L-Histidine [cytosol]

15. glycerophoglycerol transport via diffusion (extracellular to periplasm)
   Glycerophosphoglycerol [extracellular] <-> Glycerophosphoglycerol [cytosol]

16. ATP-dependent permease AUS1
   Episterol [extracellular] <-> Episterol [cytosol]

17. Squalene-2,3-epoxide endoplamic reticular transport
   Squalene 2,3-oxide [extracellular] <-> Squalene 2,3-oxide [cytosol]

18. nitrite transport via diffusion (extracellular to periplasm)
   Nitrite [extracellular] <-> Nitrite [cytosol]

19. -
   CoproporphyrinogenIII [extracellular] <-> CoproporphyrinogenIII [cytosol]

20. Mitochondrial thiamine pyrophosphate carrier 1
   TPP [extracellular] <-> TPP [cytosol]

21. Chloride/Proton Antiport
   2 Cl- [extracellular] + H+ [extracellular] <-> H+ [cytosol] + 2 Cl- [cytosol]

22. magnesium (Mg+2) transport in/out via proton antiport (periplasm)
   2 H+ [extracellular] + Mg [extracellular] <-> 2 H+ [cytosol] + Mg [cytosol]

23. 3-Methyl-2-oxopentanoate transport, diffusion, mitochondrial
   3MOP [extracellular] <-> 3MOP [cytosol]

24. 3-methyl-2-oxobutanoate transport, diffusion
   3-Methyl-2-oxobutanoate [extracellular] <-> 3-Methyl-2-oxobutanoate [cytosol]

25. Transport of dethiobiotin, mitochondrial
   Dethiobiotin [extracellular] <-> Dethiobiotin [cytosol]

26. aspartate-glutamate peroxisomal shuttle
   L-Glutamate [extracellular] + L-Aspartate [extracellular] <-> L-Glutamate [cytosol] + L-Aspartate [cytosol]

27. -
   L-Glutamate [extracellular] + L-Proline [extracellular] <-> L-Glutamate [cytosol] + L-Proline [cytosol]

28. Cotransport of L-phenylalanine and H+
   2 L-Phenylalanine [extracellular] + 2 H+ [extracellular] <-> 2 L-Phenylalanine [cytosol] + 2 H+ [cytosol]

29. L-Lysine Transport Out Via Proton Antiport Reversible
   L-Lysine [extracellular] + H+ [extracellular] <-> L-Lysine [cytosol] + H+ [cytosol]

30. Trans-Rxnbwi-115637.Ce.Maizeexp.Trp_Trp, EC 2.A.3.1.-
   L-Tryptophan [extracellular] + H+ [extracellular] <-> L-Tryptophan [cytosol] + H+ [cytosol]

31. Trans-Rxnbwi-115637.Ce.Maizeexp.Val_Val
   H+ [extracellular] + L-Valine [extracellular] <-> H+ [cytosol] + L-Valine [cytosol]

32. Trans-Rxnbwi-115637.Ce.Maizeexp.Thr_Thr
   H+ [extracellular] + L-Threonine [extracellular] <-> H+ [cytosol] + L-Threonine [cytosol]

33. sodium independent glutamine/arginine exchange
   L-Arginine [extracellular] + L-Glutamine [extracellular] <-> L-Arginine [cytosol] + L-Glutamine [cytosol]

34. Trans-Rxnavi-26568.Ce
   O2 [extracellular] <-> O2 [cytosol]

35. Cotransport of L-cysteine and H+
   2 H+ [extracellular] + 2 L-Cysteine [extracellular] <-> 2 H+ [cytosol] + 2 L-Cysteine [cytosol]

36. Trans-Rxnbwi-115637.Ce.Maizeexp.Tyr_Tyr, EC 2.A.3.1.-
   L-Tyrosine [extracellular] + H+ [extracellular] <-> H+ [cytosol] + L-Tyrosine [cytosol]

37. Cotransport of L-leucine and H+
   2 H+ [extracellular] + 2 L-Leucine [extracellular] <-> 2 H+ [cytosol] + 2 L-Leucine [cytosol]

38. Trans-Rxnbwi-115362.Ce.Maizeexp.Asn_Asn
   L-Asparagine [extracellular] <-> L-Asparagine [cytosol]

39. Cotransport of L-glycine and H+
   2 Glycine [extracellular] + 2 H+ [extracellular] <-> 2 Glycine [cytosol] + 2 H+ [cytosol]

40. Trans-Rxnbwi-115637.Ce.Maizeexp.Ile_Ile
   H+ [extracellular] + L-Isoleucine [extracellular] <-> H+ [cytosol] + L-Isoleucine [cytosol]

41. Cotransport of L-alanine and H+
   2 L-Alanine [extracellular] + 2 H+ [extracellular] <-> 2 L-Alanine [cytosol] + 2 H+ [cytosol]

42. D-glucose transport via PEP:Pyr PTS (periplasm)
   D-Glucose [extracellular] + Phosphoenolpyruvate [cytosol] -> Pyruvate [cytosol] + D-glucose-6-phosphate [cytosol]

43. Cotransport of L-methionine and H+
   2 L-Methionine [extracellular] + 2 H+ [extracellular] <-> 2 L-Methionine [cytosol] + 2 H+ [cytosol]

44. Ferric Iron Updtake (Oxidizing), Plasma Membrane
   O2 [extracellular] + 4 H+ [extracellular] + 4 Fe2+ [extracellular] <-> 2 H2O [cytosol] + 4 fe3 [cytosol]

45. Cotransport of L-serine and H+
   2 L-Serine [extracellular] + 2 H+ [extracellular] <-> 2 L-Serine [cytosol] + 2 H+ [cytosol]